One subsystem of PlantCoreMetabolism v1.3.0 (ljs1002/Cannell-et-al-Marchantia-carbon-conversion-efficiency), a genome-scale metabolic model of an organism or community that the file does not name: 5 reactions.

1. ORNITHINE-GLU-AMINOTRANSFERASE-RXN:Ornithine--oxo-acid aminotransferase, EC 2.6.1.13
   2-KETOGLUTARATE + L-ORNITHINE <-> L GLUTAMATE GAMMA SEMIALDEHYDE + L-Glutamate  (mitochondrion)

2. SPONTPRO-RXN:NIL
   L GLUTAMATE GAMMA SEMIALDEHYDE <-> H+ + H2O + L-DELTA-PYRROLINE_5-CARBOXYLATE  (mitochondrion)

3. SPONTPRO-RXN:NIL
   L-GLUTAMATE-GAMMA-SEMIALDEHYDE_c <-> L-DELTA1-PYRROLINE-5-CARBOXYLATE_c + H2O  (cytoplasm)

4. PYRROLINECARBREDUCT-RXN:Pyrroline-5-carboxylate reductase, EC 1.5.1.2
   H+ + L-DELTA1-PYRROLINE-5-CARBOXYLATE_c + NADH -> L-Proline + NAD  (cytoplasm)

5. PYRROLINECARBREDUCT-RXN:Pyrroline-5-carboxylate reductase, EC 1.5.1.2
   L-DELTA1-PYRROLINE-5-CARBOXYLATE_c + NADPH + H+ -> L-Proline + NADP  (cytoplasm)

Subsystem: proline biosynthesis III